AGORA2 Escherichia coli P0301867 7: Tetrahydrobiopterin metabolism
Organism: Escherichia coli P0301867 7
3 reactions and 2 genes.

reaction | equation | compartment | EC | gene rule | PMID
6, 7-Dihydropteridine Reductase | 6,7-dihydrobiopterin + H+ + NADH → NAD+ + 5,6,7,8-tetrahydrobiopterin | cytosol | 1.5.1.34 | ECP03018677_RS03110 | -
GTP Cyclohydrolase I | GTP + H2O → 7,8-dihydroneopterin 3-triphosphate(4-) + Formate + H+ | cytosol | 3.5.4.16 | 1116070.3.2404_1.peg | -
NADPH:6, 7-Dihydropteridine Oxidoreductase Ec:1.5.1.34 | 6,7-dihydrobiopterin + H+ + NADPH → NADP+ + 5,6,7,8-tetrahydrobiopterin | cytosol | - | ECP03018677_RS03110 | -